Cardiolipin Biosynthesis CL(16:1(9Z)/18:3(9Z,12Z,15Z)/20:4(8Z,11Z,14Z,17Z)/22:0) (SMP0098982, PW100005)

Organism: Drosophila melanogaster
Category: Metabolite Pathway / Metabolic

Summary:
Cardiolipin (CL) is an important component of the inner mitochondrial membrane where it constitutes about 20% of the total lipid composition. It is essential for the optimal function of numerous enzymes that are involved in mitochondrial energy metabolism (Wikipedia). Cardiolipin biosynthesis occurs mainly in the mitochondria, but there also exists an alternative synthesis route for CDP-diacylglycerol that takes place in the endoplasmic reticulum. This second route may supplement this pathway. All membrane-localized enzymes are coloured dark green in the image. First, dihydroxyacetone phosphate (or glycerone phosphate) from glycolysis is used by the cytosolic enzyme glycerol-3-phosphate dehydrogenase [NAD(+)] to synthesize sn-glycerol 3-phosphate. Second, the mitochondrial outer membrane enzyme glycerol-3-phosphate acyltransferase esterifies an acyl-group to the sn-1 position of sn-glycerol 3-phosphate to form 1-acyl-sn-glycerol 3-phosphate (lysophosphatidic acid or LPA). Third, the enzyme 1-acyl-sn-glycerol-3-phosphate acyltransferase converts LPA into phosphatidic acid (PA or 1,2-diacyl-sn-glycerol 3-phosphate) by esterifying an acyl-group to the sn-2 position of the glycerol backbone. PA is then transferred to the inner mitochondrial membrane to continue cardiolipin synthesis. Fourth, magnesium-dependent phosphatidate cytidylyltransferase catalyzes the conversion of PA into CDP-diacylglycerol. Fifth, CDP-diacylglycerol--glycerol-3-phosphate 3-phosphatidyltransferase synthesizes phosphatidylglycerophosphate (PGP). Sixth, phosphatidylglycerophosphatase and protein-tyrosine phosphatase dephosphorylates PGP to form phosphatidylglycerol (PG). Last, cardiolipin synthase catalyzes the synthesis of cardiolipin by transferring a phosphatidyl group from a second CDP-diacylglycerol to PG. It requires a divalent metal cation cofactor.

Proteins:
Phosphatidate cytidylyltransferase (CdsA-RA, B6IDT4); BcDNA.GH07066 (mino, Q9Y137); 1-acyl-sn-glycerol-3-phosphate acyltransferase (Agpat1, Q9VYJ4); Glycerol-3-phosphate dehydrogenase [NAD(+)], cytoplasmic (Gpdh, Q9VML0); CDP-diacylglycerol--glycerol-3-phosphate 3-phosphatidyltransferase (PL D, Q9VE36); Phosphatidylglycerophosphatase and protein-tyrosine phosphatase 1 (PTPMT1, Q9VCI6); Probable cardiolipin synthase (CMP-forming) (CLS, Q9VBN4)

Metabolites:
CDP-DG(16:1(9Z)/18:3(9Z,12Z,15Z)); CDP-DG(20:4(8Z,11Z,14Z,17Z)/22:0); CL(16:1(9Z)/18:3(9Z,12Z,15Z)/20:4(8Z,11Z,14Z,17Z)/22:0); Coenzyme A; Cytidine monophosphate; Cytidine triphosphate; Dihydroxyacetone phosphate; Glycerol 3-phosphate; Hydrogen Ion; LPA(16:1(9Z)/0:0); NAD; NADH; PA(16:1(9Z)/18:3(9Z,12Z,15Z)); PG(16:1(9Z)/18:3(9Z,12Z,15Z)); PGP(16:1(9Z)/18:3(9Z,12Z,15Z)); Palmitoleyl-CoA; Phosphate; Pyrophosphate; Water; alpha-Linolenoyl-CoA

Reactions and transport:
1. NADH + Dihydroxyacetone phosphate + Hydrogen Ion => NAD + Glycerol 3-phosphate; enzyme: Glycerol-3-phosphate dehydrogenase [NAD(+)], cytoplasmic (Gpdh)
2. Palmitoleyl-CoA + Glycerol 3-phosphate => Coenzyme A + LPA(16:1(9Z)/0:0); enzyme: BcDNA.GH07066 (mino)
3. LPA(16:1(9Z)/0:0) + alpha-Linolenoyl-CoA => Coenzyme A + PA(16:1(9Z)/18:3(9Z,12Z,15Z)); enzyme: 1-acyl-sn-glycerol-3-phosphate acyltransferase (Agpat1)
4. Transport: PA(16:1(9Z)/18:3(9Z,12Z,15Z)) [Mitochondrial Outer Membrane] => PA(16:1(9Z)/18:3(9Z,12Z,15Z)) [Mitochondrial Inner Membrane]
5. PA(16:1(9Z)/18:3(9Z,12Z,15Z)) + Cytidine triphosphate => CDP-DG(16:1(9Z)/18:3(9Z,12Z,15Z)) + Pyrophosphate; enzyme: Phosphatidate cytidylyltransferase (CdsA-RA); EC 2.7.7.41
6. CDP-DG(16:1(9Z)/18:3(9Z,12Z,15Z)) + Glycerol 3-phosphate => Cytidine monophosphate + PGP(16:1(9Z)/18:3(9Z,12Z,15Z)); enzyme: CDP-diacylglycerol--glycerol-3-phosphate 3-phosphatidyltransferase (PL D); EC 2.7.8.5
7. Water + PGP(16:1(9Z)/18:3(9Z,12Z,15Z)) => PG(16:1(9Z)/18:3(9Z,12Z,15Z)) + Phosphate; enzyme: Phosphatidylglycerophosphatase and protein-tyrosine phosphatase 1 (PTPMT1)
8. CDP-DG(20:4(8Z,11Z,14Z,17Z)/22:0) + PG(16:1(9Z)/18:3(9Z,12Z,15Z)) => Cytidine monophosphate + CL(16:1(9Z)/18:3(9Z,12Z,15Z)/20:4(8Z,11Z,14Z,17Z)/22:0); enzyme: Probable cardiolipin synthase (CMP-forming) (CLS)

Linked pathways:
Glycolysis via Dihydroxyacetone phosphate

References:
PMID 21676256, PMID 22409430, PMID 21985965, PMID 10731132, PMID 12537568, PMID 12537572